Cardiolipin Biosynthesis CL(14:0/16:1(9Z)/18:0/16:1(9Z)) (SMP0274549)

Organism: Mus musculus
Category: Metabolite Pathway / Metabolic

Summary
Cardiolipin (CL) is an important component of the inner mitochondrial membrane where it constitutes about 20% of the total lipid composition. It is essential for the optimal function of numerous enzymes that are involved in mitochondrial energy metabolism (Wikipedia). Cardiolipin biosynthesis occurs mainly in the mitochondria, but there also exists an alternative synthesis route for CDP-diacylglycerol that takes place in the endoplasmic reticulum. This second route may supplement this pathway. All membrane-localized enzymes are coloured dark green in the image. First, dihydroxyacetone phosphate (or glycerone phosphate) from glycolysis is used by the cytosolic enzyme glycerol-3-phosphate dehydrogenase [NAD(+)] to synthesize sn-glycerol 3-phosphate. Second, the mitochondrial outer membrane enzyme glycerol-3-phosphate acyltransferase esterifies an acyl-group to the sn-1 position of sn-glycerol 3-phosphate to form 1-acyl-sn-glycerol 3-phosphate (lysophosphatidic acid or LPA). Third, the enzyme 1-acyl-sn-glycerol-3-phosphate acyltransferase converts LPA into phosphatidic acid (PA or 1,2-diacyl-sn-glycerol 3-phosphate) by esterifying an acyl-group to the sn-2 position of the glycerol backbone. PA is then transferred to the inner mitochondrial membrane to continue cardiolipin synthesis. Fourth, magnesium-dependent phosphatidate cytidylyltransferase catalyzes the conversion of PA into CDP-diacylglycerol. Fifth, CDP-diacylglycerol--glycerol-3-phosphate 3-phosphatidyltransferase synthesizes phosphatidylglycerophosphate (PGP). Sixth, phosphatidylglycerophosphatase and protein-tyrosine phosphatase dephosphorylates PGP to form phosphatidylglycerol (PG). Last, cardiolipin synthase catalyzes the synthesis of cardiolipin by transferring a phosphatidyl group from a second CDP-diacylglycerol to PG. It requires a divalent metal cation cofactor.

References
PMID 3027100, PMID 3755721, PMID 3015943, PMID 1721057, PMID 16682971, PMID 16141072